urea cycle in Coprococcus eutactus ATCC 27759
Subsystem of Generated by homology with MetaCyc database (JunGeng/Microbiota-D3), a genome-scale metabolic model of Coprococcus eutactus ATCC 27759. It holds 3 reactions and 3 genes.

1. L-ornithine carbamoyltransferase;ornithine carbamoyltransferase, catabolic (ORNCARBAMTRANSFER-RXN), EC 2.1.3.3
   carbamoyl phosphate + L-ornithine ⇌ L-citrulline + H+ + phosphate  (system)
   Genes: NQ536_RS13035

2. arginosuccinate synthetase;argininosuccinate synthase (ARGSUCCINSYN-RXN), EC 6.3.4.5
   ATP + L-aspartate + L-citrulline → AMP + L-arginino-succinate + diphosphate + H+  (system)
   Genes: NQ536_RS04265

3. argininosuccinate lyase;argininosuccinase (ARGSUCCINLYA-RXN), EC 4.3.2.1
   L-arginino-succinate ⇌ L-arginine + fumarate  (system)
   Genes: argH